GCA_900200035.1 (dienerlab/2026_strain_course): limonene degradation IV (anaerobic)
Organism: an organism or community that the file does not name
24 reactions and 16 genes.

reaction | equation | compartment | EC | gene rule | PMID
2,5-dioxopentanoate:NADP+ 5-oxidoreductase | H2O + NADP + 2,5-Dioxopentanoate ⇌ 2 H+ + NADPH + 2-Oxoglutarate | cytosol | 1.2.1.3 | FZTC01000010_1_132 or FZTC01000010_1_88 or FZTC01000012_1_65 or FZTC01000014_1_61 or FZTC01000014_1_76 or FZTC01000015_1_42 or FZTC01000015_1_516 or FZTC01000017_1_115 or FZTC01000019_1_121 or FZTC01000019_1_164 or FZTC01000019_1_171 or FZTC01000019_1_464 or FZTC01000019_1_53 or FZTC01000019_1_787 | -
Acetaldehyde:NAD+ oxidoreductase | H2O + NAD + Acetaldehyde → 2 H+ + NADH + Acetate | cytosol | 1.2.1.3 | FZTC01000010_1_132 or FZTC01000010_1_88 or FZTC01000012_1_65 or FZTC01000014_1_61 or FZTC01000014_1_76 or FZTC01000015_1_42 or FZTC01000015_1_516 or FZTC01000017_1_115 or FZTC01000019_1_121 or FZTC01000019_1_164 or FZTC01000019_1_171 or FZTC01000019_1_464 or FZTC01000019_1_53 or FZTC01000019_1_787 | -
3-aminopropanal:NAD+ oxidoreductase | 2 H+ + NADH + beta-Alanine ⇌ H2O + NAD + 3-Aminopropanal | cytosol | 1.2.1.3 | FZTC01000010_1_132 or FZTC01000010_1_88 or FZTC01000012_1_65 or FZTC01000014_1_61 or FZTC01000014_1_76 or FZTC01000015_1_42 or FZTC01000015_1_516 or FZTC01000017_1_115 or FZTC01000019_1_121 or FZTC01000019_1_164 or FZTC01000019_1_171 or FZTC01000019_1_464 or FZTC01000019_1_53 or FZTC01000019_1_787 | -
D-Glyceraldehyde:NAD+ oxidoreductase | H2O + NAD + D-Glyceraldehyde → 2 H+ + NADH + Glycerate | cytosol | 1.2.1.3 | FZTC01000010_1_132 or FZTC01000010_1_88 or FZTC01000012_1_65 or FZTC01000014_1_61 or FZTC01000014_1_76 or FZTC01000015_1_42 or FZTC01000015_1_516 or FZTC01000017_1_115 or FZTC01000019_1_121 or FZTC01000019_1_164 or FZTC01000019_1_171 or FZTC01000019_1_464 or FZTC01000019_1_53 or FZTC01000019_1_787 | -
4-Aminobutyraldehyde:NAD+ oxidoreductase | H2O + NADP + 4-Aminobutanal → 2 H+ + NADPH + GABA | cytosol | 1.2.1.3 | FZTC01000010_1_132 or FZTC01000010_1_88 or FZTC01000012_1_65 or FZTC01000014_1_61 or FZTC01000014_1_76 or FZTC01000015_1_42 or FZTC01000015_1_516 or FZTC01000017_1_115 or FZTC01000019_1_121 or FZTC01000019_1_164 or FZTC01000019_1_171 or FZTC01000019_1_464 or FZTC01000019_1_53 or FZTC01000019_1_787 | -
4-aminobutanal:NAD+ 1-oxidoreductase | H2O + NAD + 4-Aminobutanal → 2 H+ + NADH + GABA | cytosol | 1.2.1.3 | FZTC01000010_1_132 or FZTC01000010_1_88 or FZTC01000012_1_65 or FZTC01000014_1_61 or FZTC01000014_1_76 or FZTC01000015_1_42 or FZTC01000015_1_516 or FZTC01000017_1_115 or FZTC01000019_1_121 or FZTC01000019_1_164 or FZTC01000019_1_171 or FZTC01000019_1_464 or FZTC01000019_1_53 or FZTC01000019_1_787 | -
Indole-3-acetaldehyde:NAD+ oxidoreductase | H2O + NAD + Indoleacetaldehyde ⇌ 2 H+ + NADH + Indoleacetate | cytosol | 1.2.1.3 | FZTC01000010_1_132 or FZTC01000010_1_88 or FZTC01000012_1_65 or FZTC01000014_1_61 or FZTC01000014_1_76 or FZTC01000015_1_42 or FZTC01000015_1_516 or FZTC01000017_1_115 or FZTC01000019_1_121 or FZTC01000019_1_164 or FZTC01000019_1_171 or FZTC01000019_1_464 or FZTC01000019_1_53 or FZTC01000019_1_787 | -
2-Propyn-1-al:NAD+ oxidoreductase | H2O + NAD + 2-Propyn-1-al ⇌ 2 H+ + NADH + Propynoate | cytosol | 1.2.1.3 | FZTC01000010_1_132 or FZTC01000010_1_88 or FZTC01000012_1_65 or FZTC01000014_1_61 or FZTC01000014_1_76 or FZTC01000015_1_42 or FZTC01000015_1_516 or FZTC01000017_1_115 or FZTC01000019_1_121 or FZTC01000019_1_164 or FZTC01000019_1_171 or FZTC01000019_1_464 or FZTC01000019_1_53 or FZTC01000019_1_787 | -
D-Glucuronolactone:NAD+ oxidoreductase | 2 H2O + NAD + Glucurone → 3 H+ + NADH + D-Glucarate | cytosol | 1.2.1.3 | FZTC01000010_1_132 or FZTC01000010_1_88 or FZTC01000012_1_65 or FZTC01000014_1_61 or FZTC01000014_1_76 or FZTC01000015_1_42 or FZTC01000015_1_516 or FZTC01000017_1_115 or FZTC01000019_1_121 or FZTC01000019_1_164 or FZTC01000019_1_171 or FZTC01000019_1_464 or FZTC01000019_1_53 or FZTC01000019_1_787 | -
4-Trimethylammoniobutanal:NAD+ 1-oxidoreductase | H2O + NAD + 4-Trimethylammoniobutanal ⇌ 2 H+ + NADH + gamma-butyrobetaine | cytosol | 1.2.1.3 | FZTC01000010_1_132 or FZTC01000010_1_88 or FZTC01000012_1_65 or FZTC01000014_1_61 or FZTC01000014_1_76 or FZTC01000015_1_42 or FZTC01000015_1_516 or FZTC01000017_1_115 or FZTC01000019_1_121 or FZTC01000019_1_164 or FZTC01000019_1_171 or FZTC01000019_1_464 or FZTC01000019_1_53 or FZTC01000019_1_787 | -
3,4-Dihydroxyphenylacetaldehyde:NAD+ oxidoreductase | H2O + NAD + Protocatechuatealdehyde ⇌ 2 H+ + NADH + Homoprotocatechuate | cytosol | 1.2.1.3 | FZTC01000010_1_132 or FZTC01000010_1_88 or FZTC01000012_1_65 or FZTC01000014_1_61 or FZTC01000014_1_76 or FZTC01000015_1_42 or FZTC01000015_1_516 or FZTC01000017_1_115 or FZTC01000019_1_121 or FZTC01000019_1_164 or FZTC01000019_1_171 or FZTC01000019_1_464 or FZTC01000019_1_53 or FZTC01000019_1_787 | -
(S)-Methylmalonate semialdehyde:NAD+ oxidoreductase | H2O + NAD + 3-Oxo-2-methylpropanoate ⇌ 2 H+ + NADH + Methylmalonate | cytosol | 1.2.1.3 | FZTC01000010_1_132 or FZTC01000010_1_88 or FZTC01000012_1_65 or FZTC01000014_1_61 or FZTC01000014_1_76 or FZTC01000015_1_42 or FZTC01000015_1_516 or FZTC01000017_1_115 or FZTC01000019_1_121 or FZTC01000019_1_164 or FZTC01000019_1_171 or FZTC01000019_1_464 or FZTC01000019_1_53 or FZTC01000019_1_787 | -
Perillyl-alcohol:NAD+ oxidoreductase | NAD + Perillyl alcohol ⇌ H+ + NADH + Perillaldehyde | cytosol | 1.1.1.144 | FZTC01000009_1_76 or FZTC01000052_1_132 | -
Aldehyde:NAD+ oxidoreductase | H2O + NAD + Perillaldehyde ⇌ 2 H+ + NADH + Perillic acid | cytosol | 1.2.1.3 | FZTC01000010_1_132 or FZTC01000010_1_88 or FZTC01000012_1_65 or FZTC01000014_1_61 or FZTC01000014_1_76 or FZTC01000015_1_42 or FZTC01000015_1_516 or FZTC01000017_1_115 or FZTC01000019_1_121 or FZTC01000019_1_164 or FZTC01000019_1_171 or FZTC01000019_1_464 or FZTC01000019_1_53 or FZTC01000019_1_787 | -
Imidazole acetaldehyde:NAD+ oxidoreductase | H2O + NAD + Imidazole acetaldehyde ⇌ 2 H+ + NADH + 4-Imidazoleacetate | cytosol | 1.2.1.3 | FZTC01000010_1_132 or FZTC01000010_1_88 or FZTC01000012_1_65 or FZTC01000014_1_61 or FZTC01000014_1_76 or FZTC01000015_1_42 or FZTC01000015_1_516 or FZTC01000017_1_115 or FZTC01000019_1_121 or FZTC01000019_1_164 or FZTC01000019_1_171 or FZTC01000019_1_464 or FZTC01000019_1_53 or FZTC01000019_1_787 | -
3alpha,7alpha-Dihydroxy-5beta-cholestan-26-al:NAD+ oxidoreductase | H2O + NAD + 3alpha,7alpha-Dihydroxy-5beta-cholestan-26-al ⇌ 2 H+ + NADH + 3alpha,7alpha-Dihydroxy-5beta-cholestanate | cytosol | 1.2.1.3 | FZTC01000010_1_132 or FZTC01000010_1_88 or FZTC01000012_1_65 or FZTC01000014_1_61 or FZTC01000014_1_76 or FZTC01000015_1_42 or FZTC01000015_1_516 or FZTC01000017_1_115 or FZTC01000019_1_121 or FZTC01000019_1_164 or FZTC01000019_1_171 or FZTC01000019_1_464 or FZTC01000019_1_53 or FZTC01000019_1_787 | -
3,4-Dihydroxymandelaldehyde:NAD+ oxidoreductase | H2O + NAD + 3,4-Dihydroxymandelaldehyde ⇌ 2 H+ + NADH + Dihydroxymandelic acid | cytosol | 1.2.1.3 | FZTC01000010_1_132 or FZTC01000010_1_88 or FZTC01000012_1_65 or FZTC01000014_1_61 or FZTC01000014_1_76 or FZTC01000015_1_42 or FZTC01000015_1_516 or FZTC01000017_1_115 or FZTC01000019_1_121 or FZTC01000019_1_164 or FZTC01000019_1_171 or FZTC01000019_1_464 or FZTC01000019_1_53 or FZTC01000019_1_787 | -
3-Methoxy-4-hydroxyphenylglycolaldehyde:NAD+ oxidoreductase | H2O + NAD + 3-Methoxy-4-hydroxyphenylglycolaldehyde ⇌ 2 H+ + NADH + Vanillylmandelic acid | cytosol | 1.2.1.3 | FZTC01000010_1_132 or FZTC01000010_1_88 or FZTC01000012_1_65 or FZTC01000014_1_61 or FZTC01000014_1_76 or FZTC01000015_1_42 or FZTC01000015_1_516 or FZTC01000017_1_115 or FZTC01000019_1_121 or FZTC01000019_1_164 or FZTC01000019_1_171 or FZTC01000019_1_464 or FZTC01000019_1_53 or FZTC01000019_1_787 | -
5-Hydroxyindoleacetaldehyde:NAD+ oxidoreductase | H2O + NAD + 5-Hydroxyindoleacetaldehyde ⇌ 2 H+ + NADH + 5-Hydroxyindoleacetate | cytosol | 1.2.1.3 | FZTC01000010_1_132 or FZTC01000010_1_88 or FZTC01000012_1_65 or FZTC01000014_1_61 or FZTC01000014_1_76 or FZTC01000015_1_42 or FZTC01000015_1_516 or FZTC01000017_1_115 or FZTC01000019_1_121 or FZTC01000019_1_164 or FZTC01000019_1_171 or FZTC01000019_1_464 or FZTC01000019_1_53 or FZTC01000019_1_787 | -
N4-Acetylaminobutanal:NAD+ oxidoreductase | H2O + NAD + N4-Acetylaminobutanal ⇌ 2 H+ + NADH + 4-Acetamidobutanoate | cytosol | 1.2.1.3 | FZTC01000010_1_132 or FZTC01000010_1_88 or FZTC01000012_1_65 or FZTC01000014_1_61 or FZTC01000014_1_76 or FZTC01000015_1_42 or FZTC01000015_1_516 or FZTC01000017_1_115 or FZTC01000019_1_121 or FZTC01000019_1_164 or FZTC01000019_1_171 or FZTC01000019_1_464 or FZTC01000019_1_53 or FZTC01000019_1_787 | -
Chloroacetaldehyde:NAD+ oxidoreductase | H2O + NAD + 2-Chloroethanal ⇌ 2 H+ + NADH + Chloroacetic acid | cytosol | 1.2.1.3 | FZTC01000012_1_65 or FZTC01000014_1_61 or FZTC01000014_1_76 or FZTC01000015_1_42 or FZTC01000015_1_516 or FZTC01000017_1_115 or FZTC01000019_1_121 or FZTC01000019_1_164 or FZTC01000019_1_464 or FZTC01000019_1_53 or FZTC01000019_1_787 | -
1-octanal dehydrogenase (NAD+) | H2O + NAD + octanal ⇌ 2 H+ + NADH + octanoate | cytosol | 1.2.1.3 | FZTC01000010_1_132 or FZTC01000010_1_88 or FZTC01000012_1_65 or FZTC01000014_1_61 or FZTC01000014_1_76 or FZTC01000015_1_42 or FZTC01000015_1_516 or FZTC01000017_1_115 or FZTC01000019_1_121 or FZTC01000019_1_164 or FZTC01000019_1_171 or FZTC01000019_1_464 or FZTC01000019_1_53 or FZTC01000019_1_787 | -
fatty aldehyde dehydrogenase | H2O + NAD + 1-Octanal ⇌ 2 H+ + NADH + octanoate | cytosol | 1.2.1.3 | FZTC01000010_1_132 or FZTC01000010_1_88 or FZTC01000012_1_65 or FZTC01000014_1_61 or FZTC01000014_1_76 or FZTC01000015_1_42 or FZTC01000015_1_516 or FZTC01000017_1_115 or FZTC01000019_1_121 or FZTC01000019_1_164 or FZTC01000019_1_171 or FZTC01000019_1_464 or FZTC01000019_1_53 or FZTC01000019_1_787 | -
3-Butyn-1-al:NAD+ oxidoreductase | H2O + NAD + 3-Butyn-1-al ⇌ 2 H+ + NADH + 3-Butynoate | cytosol | 1.2.1.3 | FZTC01000010_1_132 or FZTC01000010_1_88 or FZTC01000012_1_65 or FZTC01000014_1_61 or FZTC01000014_1_76 or FZTC01000015_1_42 or FZTC01000015_1_516 or FZTC01000017_1_115 or FZTC01000019_1_121 or FZTC01000019_1_164 or FZTC01000019_1_171 or FZTC01000019_1_464 or FZTC01000019_1_53 or FZTC01000019_1_787 | -

Genes: FZTC01000010_1_132, FZTC01000010_1_88, FZTC01000012_1_65, FZTC01000014_1_61, FZTC01000014_1_76, FZTC01000015_1_42, FZTC01000015_1_516, FZTC01000017_1_115, FZTC01000019_1_121, FZTC01000019_1_164, FZTC01000019_1_171, FZTC01000019_1_464, FZTC01000019_1_53, FZTC01000019_1_787, FZTC01000009_1_76, FZTC01000052_1_132